One subsystem of Gut microbiome atlas model msp_0183, a genome-scale metabolic model of [Acetobacter] sp. 46 36 & CAG:267 / Alphaproteobacteria bacterium UBA7083 (metagenomic species pangenome msp_0183): 9 reactions.
The model file names no subsystems; reactions are grouped by the subsystem or pathway that their identifiers have in BiGG, VMH, KEGG or MetaCyc, so a group may be only a fragment of its pathway.

- ATP + L-Aspartate + H+ <-> ADP + 4-Phospho-L-aspartate in the cytosol. ATP:L-aspartate 4-phosphotransferase (EC 2.7.2.4), no gene assigned.
- NADP + Phosphate + L-Aspartate4-semialdehyde <-> NADPH + 4-Phospho-L-aspartate in the cytosol. L-Aspartate-4-semialdehyde:NADP+ oxidoreductase (phosphorylating) (EC 1.2.1.11), no gene assigned.
- H2O + phosphoserine -> Phosphate + L-Serine + H+ in the cytosol. L-O-Phosphoserine phosphohydrolase (EC 3.1.3.3), no gene assigned.
- L-Serine -> NH3 + Pyruvate in the cytosol. L-serine ammonia-lyase (EC 4.2.1.13, 4.3.1.15, 4.3.1.17, 4.3.1.19), no gene assigned.
- H2O + Glycine + 5-10-Methylenetetrahydrofolate <-> L-Serine + Tetrahydrofolate in the cytosol. 5,10-Methylenetetrahydrofolate:glycine hydroxymethyltransferase (EC 2.1.2.1), no gene assigned.
- L-Serine + CDP-diacylglycerol -> CMP + H+ + ps_BS in the cytosol. CDPdiacylglycerol:L-serine 3-O-phosphatidyltransferase (EC 2.7.8.8), no gene assigned.
- Tetrahydrofolate + S-Aminomethyldihydrolipoylprotein <-> NH3 + 5-10-Methylenetetrahydrofolate + Dihydrolipolprotein in the cytosol. S-aminomethyldihydrolipoylprotein:(6S)-tetrahydrofolate (EC 2.1.2.10), no gene assigned.
- NAD + Dihydrolipolprotein <-> NADH + H+ + Lipoylprotein in the cytosol. dihydrolipoylprotein:NAD+ oxidoreductase (EC 1.8.1.4), no gene assigned.
- ATP + L-Homoserine -> ADP + O-Phospho-L-homoserine in the cytosol. ATP:L-homoserine O-phosphotransferase (EC 2.7.1.39), no gene assigned.

Subsystem: Glycine, serine and threonine metabolism